# Chlorocyclohexane and chlorobenzene degradation - Acinetobacter baumannii AB0057
KEGG pathway abn00361
Organism: Acinetobacter baumannii AB0057 (Prokaryotes > Bacteria > other Gammaproteobacteria > Acinetobacter)
Projected from a reference pathway through KEGG orthologs, so not all of it need apply to this organism.
Class: Metabolism > Xenobiotics biodegradation and metabolism

Reactions
* 2,5-Dichloro-carboxymethylenebut-2-en-4-olide => 2,5-Dichloro-4-oxohex-2-enedioate. 2,5-Dichloro-carboxymethylenebut-2-en-4-olide + H2O <=> 2,5-Dichloro-4-oxohex-2-enedioate (R06835, EC 3.1.1.45). Catalysed by carboxymethylenebutenolidase: AB57_1970.
* cis-2-Chloro-4-carboxymethylenebut-2-en-1,4-olide => 2-Chloromaleylacetate. cis-2-Chloro-4-carboxymethylenebut-2-en-1,4-olide + H2O <=> 2-Chloromaleylacetate (R05511, EC 3.1.1.45). Catalysed by carboxymethylenebutenolidase: AB57_1970.
* trans-4-Carboxymethylenebut-2-en-4-olide => 2-Maleylacetate. trans-4-Carboxymethylenebut-2-en-4-olide + H2O <=> 2-Maleylacetate (R06838, EC 3.1.1.45). Catalysed by carboxymethylenebutenolidase: AB57_1970.
* 4-Chlorocatechol => 3-Chloro-cis,cis-muconate. 4-Chlorocatechol + Oxygen <=> 3-Chloro-cis,cis-muconate (R04258, EC 1.13.11.1). Catalysed by catechol 1,2-dioxygenase: AB57_2181.
* cis-4-Carboxymethylenebut-2-en-4-olide => 2-Maleylacetate. cis-4-Carboxymethylenebut-2-en-4-olide + H2O <=> 2-Maleylacetate (R03893, EC 3.1.1.45). Catalysed by carboxymethylenebutenolidase: AB57_1970.
* 3-Chloro-cis,cis-muconate => Protoanemonin. 3-Chloro-cis,cis-muconate <=> Protoanemonin + Hydrochloric acid + CO2 (R05390, EC 5.5.1.1). Catalysed by muconate cycloisomerase: AB57_2179.
* Protoanemonin => cis-Acetylacrylate. Protoanemonin + H2O <=> cis-Acetylacrylate (R05510, EC 3.1.1.45). Catalysed by carboxymethylenebutenolidase: AB57_1970.
* Tetrachlorocatechol => Tetrachloro-cis,cis-muconate. Tetrachlorocatechol + Oxygen <=> Tetrachloro-cis,cis-muconate (R09134, EC 1.13.11.1). Catalysed by catechol 1,2-dioxygenase: AB57_2181.
* 2,3,5-Trichlorodienelactone => 2,3,5-Trichloromaleylacetate. 2,3,5-Trichlorodienelactone + H2O <=> 2,3,5-Trichloromaleylacetate (R09136, EC 3.1.1.45). Catalysed by carboxymethylenebutenolidase: AB57_1970.
